Biotin metabolism - Curtobacterium sp. SGAir0471
KEGG pathway cug00780
Organism: Curtobacterium sp. SGAir0471 (Prokaryotes > Bacteria > Actinomycetota > Curtobacterium)
Genes are placed on KEGG's reference pathway by orthology. The organism may not use every step.
Class: Metabolism > Metabolism of cofactors and vitamins

## Reactions
  Malonyl-[acp] methyl ester => 3-Ketoglutaryl-[acp] methyl ester. Malonyl-[acp] methyl ester + Malonyl-[acyl-carrier protein] <=> 3-Ketoglutaryl-[acp] methyl ester + CO2 + Acyl-carrier protein (R10115, EC 2.3.1.179). Catalysed by 3-oxoacyl-[acyl-carrier-protein] synthase II: C1N91_06695.
  3-Ketoglutaryl-[acp] methyl ester => 3-Hydroxyglutaryl-[acp] methyl ester. 3-Ketoglutaryl-[acp] methyl ester + NADPH + H+ <=> 3-Hydroxyglutaryl-[acp] methyl ester + NADP+ (R10116, EC 1.1.1.100). Catalysed by 3-oxoacyl-[acyl-carrier protein] reductase: C1N91_02645, C1N91_05710.
  Glutaryl-[acp] methyl ester => 3-Ketopimeloyl-[acp] methyl ester. Glutaryl-[acp] methyl ester + Malonyl-[acyl-carrier protein] <=> 3-Ketopimeloyl-[acp] methyl ester + CO2 + Acyl-carrier protein (R10119, EC 2.3.1.179). Catalysed by 3-oxoacyl-[acyl-carrier-protein] synthase II: C1N91_06695.
  3-Ketopimeloyl-[acp] methyl ester => 3-Hydroxypimeloyl-[acp] methyl ester. 3-Ketopimeloyl-[acp] methyl ester + NADPH + H+ <=> 3-Hydroxypimeloyl-[acp] methyl ester + NADP+ (R10120, EC 1.1.1.100). Catalysed by 3-oxoacyl-[acyl-carrier protein] reductase: C1N91_02645, C1N91_05710.
  Biotin => Biotinyl-5'-AMP. ATP + Biotin <=> Diphosphate + Biotinyl-5'-AMP (R01074, EC 6.3.4.15). Catalysed by BirA family transcriptional regulator, biotin operon repressor / biotin---[acetyl-CoA-carboxylase] ligase: C1N91_10575.
  Biotinyl-5'-AMP => Holo-[carboxylase]. Biotinyl-5'-AMP + Apo-[carboxylase] <=> AMP + Holo-[carboxylase] (R05145, EC 6.3.4.15). Catalysed by BirA family transcriptional regulator, biotin operon repressor / biotin---[acetyl-CoA-carboxylase] ligase: C1N91_10575.
